Biosynthesis of amino acids - Conchiformibius kuhniae
KEGG pathway ckh01230
Organism: Conchiformibius kuhniae (Prokaryotes > Bacteria > Betaproteobacteria > Conchiformibius)
Derived from the reference map by orthology, which does not show that the pathway is active here.
Class: Pathway map

Valine/isoleucine biosynthesis, pyruvate => valine / 2-oxobutanoate => isoleucine (module M00019, complete in this genome)
1. Pyruvate => (S)-2-Acetolactate. (S)-2-Acetolactate + CO2 <=> 2 Pyruvate (R00226, EC 2.2.1.6). Catalysed by acetolactate synthase I/II/III large subunit: ilvB (LVJ77_00965); acetolactate synthase I/III small subunit: ilvN (LVJ77_00970).
2. (S)-2-Acetolactate <=> 3-Hydroxy-3-methyl-2-oxobutanoic acid (R05071, EC 1.1.1.86). Catalysed by ketol-acid reductoisomerase: ilvC (LVJ77_02535).
3. 3-Hydroxy-3-methyl-2-oxobutanoic acid => (R)-2,3-Dihydroxy-3-methylbutanoate. (R)-2,3-Dihydroxy-3-methylbutanoate + NADP+ <=> 3-Hydroxy-3-methyl-2-oxobutanoic acid + NADPH + H+ (R04440, EC 1.1.1.86). Catalysed by ketol-acid reductoisomerase: ilvC.
- Alternative to steps 2-3: (S)-2-Acetolactate => (R)-2,3-Dihydroxy-3-methylbutanoate. (R)-2,3-Dihydroxy-3-methylbutanoate + NADP+ <=> (S)-2-Acetolactate + NADPH + H+ (R04439, EC 1.1.1.86). Catalysed by ketol-acid reductoisomerase: ilvC.
4. (R)-2,3-Dihydroxy-3-methylbutanoate => 3-Methyl-2-oxobutanoic acid. (R)-2,3-Dihydroxy-3-methylbutanoate <=> 3-Methyl-2-oxobutanoic acid + H2O (R04441, EC 4.2.1.9). Catalysed by dihydroxy-acid dehydratase: ilvD (LVJ77_08375).
5. 3-Methyl-2-oxobutanoic acid <=> L-Valine. Reaction R01214. No gene is listed for this step.
6. New starting compound: 2-Oxobutanoate => (S)-2-Aceto-2-hydroxybutanoate. Pyruvate + 2-Oxobutanoate <=> (S)-2-Aceto-2-hydroxybutanoate + CO2 (R08648, EC 2.2.1.6). Catalysed by acetolactate synthase I/II/III large subunit: ilvB; acetolactate synthase I/III small subunit: ilvN.
7. (S)-2-Aceto-2-hydroxybutanoate <=> (R)-3-Hydroxy-3-methyl-2-oxopentanoate (R05069, EC 1.1.1.86). Catalysed by ketol-acid reductoisomerase: ilvC.
8. (R)-3-Hydroxy-3-methyl-2-oxopentanoate => (R)-2,3-Dihydroxy-3-methylpentanoate. (R)-2,3-Dihydroxy-3-methylpentanoate + NADP+ <=> (R)-3-Hydroxy-3-methyl-2-oxopentanoate + NADPH + H+ (R05068, EC 1.1.1.86). Catalysed by ketol-acid reductoisomerase: ilvC.
9. (R)-2,3-Dihydroxy-3-methylpentanoate => (S)-3-Methyl-2-oxopentanoic acid. (R)-2,3-Dihydroxy-3-methylpentanoate <=> (S)-3-Methyl-2-oxopentanoic acid + H2O (R05070, EC 4.2.1.9). Catalysed by dihydroxy-acid dehydratase: ilvD.
10. (S)-3-Methyl-2-oxopentanoic acid <=> L-Isoleucine. Reaction R02199. No gene is listed for this step.

Tryptophan biosynthesis, chorismate => tryptophan (module M00023, complete in this genome)
1. Chorismate => Anthranilate. Chorismate + Ammonia <=> Anthranilate + Pyruvate + H2O (R00985, EC 4.1.3.27). Catalysed by anthranilate synthase component I: trpE (LVJ77_01065). Alternatively: Chorismate + L-Glutamine <=> Anthranilate + Pyruvate + L-Glutamate (R00986, EC 4.1.3.27). Catalysed by anthranilate synthase component I: trpE.
2. Anthranilate => N-(5-Phospho-D-ribosyl)anthranilate. Reaction R01073. No gene is listed for this step.
3. N-(5-Phospho-D-ribosyl)anthranilate <=> 1-(2-Carboxyphenylamino)-1-deoxy-D-ribulose 5-phosphate (R03509, EC 5.3.1.24). Catalysed by phosphoribosylanthranilate isomerase: LVJ77_10305.
4. 1-(2-Carboxyphenylamino)-1-deoxy-D-ribulose 5-phosphate => Indoleglycerol phosphate. 1-(2-Carboxyphenylamino)-1-deoxy-D-ribulose 5-phosphate <=> Indoleglycerol phosphate + CO2 + H2O (R03508, EC 4.1.1.48). Catalysed by indole-3-glycerol phosphate synthase: trpC (LVJ77_04850).
5. Indoleglycerol phosphate => L-Tryptophan. L-Serine + Indoleglycerol phosphate <=> L-Tryptophan + D-Glyceraldehyde 3-phosphate + H2O (R02722, EC 4.2.1.20). Catalysed by tryptophan synthase alpha chain: trpA (LVJ77_05610).

Pentose phosphate pathway, non-oxidative phase, fructose-6P => ribose-5P (module M00007, complete in this genome)
1. D-Fructose 6-phosphate + D-Glyceraldehyde 3-phosphate <=> D-Erythrose 4-phosphate + D-Xylulose 5-phosphate (R01067, EC 2.2.1.1). Catalysed by transketolase: tkt (LVJ77_12180).
2. D-Erythrose 4-phosphate + D-Fructose 6-phosphate <=> Sedoheptulose 7-phosphate + D-Glyceraldehyde 3-phosphate. Sedoheptulose 7-phosphate + D-Glyceraldehyde 3-phosphate <=> D-Erythrose 4-phosphate + D-Fructose 6-phosphate (R08575, EC 2.2.1.2). Catalysed by transaldolase: tal (LVJ77_00995).
3. Sedoheptulose 7-phosphate + D-Glyceraldehyde 3-phosphate <=> D-Ribose 5-phosphate + D-Xylulose 5-phosphate (R01641, EC 2.2.1.1). Catalysed by transketolase: tkt.
4. D-Xylulose 5-phosphate <=> D-Ribulose 5-phosphate. D-Ribulose 5-phosphate <=> D-Xylulose 5-phosphate (R01529, EC 5.1.3.1). Catalysed by ribulose-phosphate 3-epimerase: rpe (LVJ77_04120).
5. D-Ribulose 5-phosphate <=> D-Ribose 5-phosphate. D-Ribose 5-phosphate <=> D-Ribulose 5-phosphate (R01056, EC 5.3.1.6). Catalysed by ribose 5-phosphate isomerase A: rpiA (LVJ77_08970).

Ornithine biosynthesis, glutamate => ornithine (module M00028, complete in this genome)
1. L-Glutamate => N-Acetyl-L-glutamate. Reaction R00259. No gene is listed for this step.
2. N-Acetyl-L-glutamate => N-Acetyl-L-glutamate 5-phosphate. ATP + N-Acetyl-L-glutamate <=> ADP + N-Acetyl-L-glutamate 5-phosphate (R02649, EC 2.7.2.8). Catalysed by acetylglutamate kinase: LVJ77_00545.
3. N-Acetyl-L-glutamate 5-phosphate => N-Acetyl-L-glutamate 5-semialdehyde. N-Acetyl-L-glutamate 5-semialdehyde + Orthophosphate + NADP+ <=> N-Acetyl-L-glutamate 5-phosphate + NADPH + H+ (R03443, EC 1.2.1.38). Catalysed by N-acetyl-gamma-glutamyl-phosphate reductase: argC (LVJ77_10460).
4. N-Acetyl-L-glutamate 5-semialdehyde => N-Acetylornithine. N-Acetylornithine + 2-Oxoglutarate <=> N-Acetyl-L-glutamate 5-semialdehyde + L-Glutamate (R02283, EC 2.6.1.11). Catalysed by acetylornithine/N-succinyldiaminopimelate aminotransferase: LVJ77_05290.
5. N-Acetylornithine => L-Ornithine. Reaction R00669 or R02282. No gene is listed for this step.

Citrate cycle, first carbon oxidation, oxaloacetate => 2-oxoglutarate (module M00010, complete in this genome)
1. Oxaloacetate + Acetyl-CoA => Citrate. Citrate + CoA <=> Acetyl-CoA + H2O + Oxaloacetate (R00351, EC 2.3.3.1, 2.3.3.5). Catalysed by citrate synthase: gltA (LVJ77_02150); 2-methylcitrate synthase: prpC (LVJ77_02280).
2. Citrate => Isocitrate. Citrate <=> cis-Aconitate + H2O (R01325, EC 4.2.1.3). Catalysed by aconitate hydratase 2 / 2-methylisocitrate dehydratase: acnB (LVJ77_03060). Then: Isocitrate <=> cis-Aconitate + H2O (R01900, EC 4.2.1.3). Catalysed by aconitate hydratase 2 / 2-methylisocitrate dehydratase: acnB. Alternatively: Citrate <=> Isocitrate (R01324, EC 4.2.1.3). Catalysed by aconitate hydratase 2 / 2-methylisocitrate dehydratase: acnB.
3. Isocitrate => 2-Oxoglutarate. Isocitrate + NADP+ <=> Oxalosuccinate + NADPH + H+ (R01899, EC 1.1.1.42). Catalysed by isocitrate dehydrogenase: icd (LVJ77_00455). Then: Oxalosuccinate <=> 2-Oxoglutarate + CO2 (R00268, EC 1.1.1.42). Catalysed by isocitrate dehydrogenase: icd. Alternatively: Isocitrate + NADP+ <=> 2-Oxoglutarate + CO2 + NADPH + H+ (R00267, EC 1.1.1.42). Catalysed by isocitrate dehydrogenase: icd.

Cysteine biosynthesis, serine => cysteine (module M00021, complete in this genome)
1. L-Serine => O-Acetyl-L-serine. L-Serine + Acetyl-CoA <=> O-Acetyl-L-serine + CoA (R00586, EC 2.3.1.30). Catalysed by serine O-acetyltransferase: cysE (LVJ77_00515).
2. O-Acetyl-L-serine + Hydrogen sulfide => L-Cysteine. O-Acetyl-L-serine + Hydrogen sulfide <=> L-Cysteine + Acetate (R00897, EC 2.5.1.47). Catalysed by cysteine synthase: cysK (LVJ77_01055).

Lysine biosynthesis, succinyl-DAP pathway, aspartate => lysine (module M00016, partly present)
1. L-Aspartate => 4-Phospho-L-aspartate. Reaction R00480. No gene is listed for this step.
2. 4-Phospho-L-aspartate => L-Aspartate 4-semialdehyde. L-Aspartate 4-semialdehyde + Orthophosphate + NADP+ <=> 4-Phospho-L-aspartate + NADPH + H+ (R02291, EC 1.2.1.11). Catalysed by aspartate-semialdehyde dehydrogenase: asd (LVJ77_09675).
3. L-Aspartate 4-semialdehyde => (2S,4S)-4-Hydroxy-2,3,4,5-tetrahydrodipicolinate. L-Aspartate 4-semialdehyde + Pyruvate <=> (2S,4S)-4-Hydroxy-2,3,4,5-tetrahydrodipicolinate + H2O (R10147, EC 4.3.3.7). Catalysed by 4-hydroxy-tetrahydrodipicolinate synthase: dapA (LVJ77_01675).
4. (2S,4S)-4-Hydroxy-2,3,4,5-tetrahydrodipicolinate => 2,3,4,5-Tetrahydrodipicolinate. 2,3,4,5-Tetrahydrodipicolinate + NAD+ + H2O <=> (2S,4S)-4-Hydroxy-2,3,4,5-tetrahydrodipicolinate + NADH + H+ (R04198, EC 1.17.1.8). Catalysed by 4-hydroxy-tetrahydrodipicolinate reductase: dapB (LVJ77_08315). Alternatively: 2,3,4,5-Tetrahydrodipicolinate + NADP+ + H2O <=> (2S,4S)-4-Hydroxy-2,3,4,5-tetrahydrodipicolinate + NADPH + H+ (R04199, EC 1.17.1.8). Catalysed by 4-hydroxy-tetrahydrodipicolinate reductase: dapB.
5. 2,3,4,5-Tetrahydrodipicolinate => N-Succinyl-2-L-amino-6-oxoheptanedioate. Succinyl-CoA + 2,3,4,5-Tetrahydrodipicolinate + H2O <=> CoA + N-Succinyl-2-L-amino-6-oxoheptanedioate (R04365, EC 2.3.1.117). Catalysed by 2,3,4,5-tetrahydropyridine-2,6-dicarboxylate N-succinyltransferase: dapD (LVJ77_07020).
6. N-Succinyl-2-L-amino-6-oxoheptanedioate => N-Succinyl-LL-2,6-diaminoheptanedioate. N-Succinyl-LL-2,6-diaminoheptanedioate + 2-Oxoglutarate <=> N-Succinyl-2-L-amino-6-oxoheptanedioate + L-Glutamate (R04475, EC 2.6.1.17). Catalysed by acetylornithine/N-succinyldiaminopimelate aminotransferase: LVJ77_05290; N-succinyldiaminopimelate aminotransferase: dapC (LVJ77_01975).
7. N-Succinyl-LL-2,6-diaminoheptanedioate => LL-2,6-Diaminoheptanedioate. N-Succinyl-LL-2,6-diaminoheptanedioate + H2O <=> Succinate + LL-2,6-Diaminoheptanedioate (R02734, EC 3.5.1.18). Catalysed by succinyl-diaminopimelate desuccinylase: dapE (LVJ77_01330).
8. LL-2,6-Diaminoheptanedioate <=> meso-2,6-Diaminoheptanedioate (R02735, EC 5.1.1.7). Catalysed by diaminopimelate epimerase: dapF (LVJ77_04310).
9. meso-2,6-Diaminoheptanedioate => L-Lysine. Reaction R00451. No gene is listed for this step.

Histidine biosynthesis, PRPP => histidine (module M00026, partly present)
1. 5-Phospho-alpha-D-ribose 1-diphosphate => 1-(5-Phospho-D-ribosyl)-ATP. 1-(5-Phospho-D-ribosyl)-ATP + Diphosphate <=> ATP + 5-Phospho-alpha-D-ribose 1-diphosphate (R01071, EC 2.4.2.17). Catalysed by ATP phosphoribosyltransferase: hisG (LVJ77_09030); ATP phosphoribosyltransferase regulatory subunit: LVJ77_10350.
2. 1-(5-Phospho-D-ribosyl)-ATP => Phosphoribosyl-AMP. 1-(5-Phospho-D-ribosyl)-ATP + H2O <=> Phosphoribosyl-AMP + Diphosphate (R04035, EC 3.6.1.31). Catalysed by phosphoribosyl-ATP pyrophosphohydrolase: LVJ77_06480.
3. Phosphoribosyl-AMP => 5-(5-Phospho-D-ribosylaminoformimino)-1-(5-phosphoribosyl)-imidazole-4-carboxamide. Phosphoribosyl-AMP + H2O <=> 5-(5-Phospho-D-ribosylaminoformimino)-1-(5-phosphoribosyl)-imidazole-4-carboxamide (R04037, EC 3.5.4.19). Catalysed by phosphoribosyl-AMP cyclohydrolase: hisI (LVJ77_06485).
4. 5-(5-Phospho-D-ribosylaminoformimino)-1-(5-phosphoribosyl)-imidazole-4-carboxamide <=> N-(5'-Phospho-D-1'-ribulosylformimino)-5-amino-1-(5''-phospho-D-ribosyl)-4-imidazolecarboxamide (R04640, EC 5.3.1.16). Catalysed by phosphoribosylformimino-5-aminoimidazole carboxamide ribotide isomerase: hisA (LVJ77_09215).
5. N-(5'-Phospho-D-1'-ribulosylformimino)-5-amino-1-(5''-phospho-D-ribosyl)-4-imidazolecarboxamide => D-erythro-1-(Imidazol-4-yl)glycerol 3-phosphate. N-(5'-Phospho-D-1'-ribulosylformimino)-5-amino-1-(5''-phospho-D-ribosyl)-4-imidazolecarboxamide + L-Glutamine <=> D-erythro-1-(Imidazol-4-yl)glycerol 3-phosphate + 1-(5'-Phosphoribosyl)-5-amino-4-imidazolecarboxamide + L-Glutamate (R04558, EC 4.3.2.10). Catalysed by imidazole glycerol-phosphate synthase subunit HisF: hisF (LVJ77_09205); imidazole glycerol-phosphate synthase subunit HisH: hisH (LVJ77_09220).
6. D-erythro-1-(Imidazol-4-yl)glycerol 3-phosphate => 3-(Imidazol-4-yl)-2-oxopropyl phosphate. D-erythro-1-(Imidazol-4-yl)glycerol 3-phosphate <=> 3-(Imidazol-4-yl)-2-oxopropyl phosphate + H2O (R03457, EC 4.2.1.19). Catalysed by imidazoleglycerol-phosphate dehydratase: hisB (LVJ77_11150).
7. 3-(Imidazol-4-yl)-2-oxopropyl phosphate => L-Histidinol phosphate. L-Histidinol phosphate + 2-Oxoglutarate <=> 3-(Imidazol-4-yl)-2-oxopropyl phosphate + L-Glutamate (R03243, EC 2.6.1.9). Catalysed by histidinol-phosphate aminotransferase: hisC (LVJ77_11145).
8. L-Histidinol phosphate => L-Histidinol. Reaction R03013. No gene is listed for this step.
9. L-Histidinol => L-Histidinal. L-Histidinol + NAD+ <=> L-Histidinal + NADH + H+ (R03012, EC 1.1.1.23). Catalysed by histidinol dehydrogenase: hisD (LVJ77_08385).
10. L-Histidinal => L-Histidine. L-Histidinal + H2O + NAD+ <=> L-Histidine + NADH + H+ (R01163, EC 1.1.1.23). Catalysed by histidinol dehydrogenase: hisD.

Shikimate pathway, phosphoenolpyruvate + erythrose-4P => chorismate (module M00022, partly present)
1. Phosphoenolpyruvate + D-Erythrose 4-phosphate => 2-Dehydro-3-deoxy-D-arabino-heptonate 7-phosphate. Phosphoenolpyruvate + D-Erythrose 4-phosphate + H2O <=> 2-Dehydro-3-deoxy-D-arabino-heptonate 7-phosphate + Orthophosphate (R01826, EC 2.5.1.54). Catalysed by 3-deoxy-7-phosphoheptulonate synthase: aroG (LVJ77_08065).
2. 2-Dehydro-3-deoxy-D-arabino-heptonate 7-phosphate => 3-Dehydroquinate. 2-Dehydro-3-deoxy-D-arabino-heptonate 7-phosphate <=> 3-Dehydroquinate + Orthophosphate (R03083, EC 4.2.3.4). Catalysed by 3-dehydroquinate synthase: aroB (LVJ77_11445).
3. 3-Dehydroquinate => 3-Dehydroshikimate. Reaction R03084. No gene is listed for this step.
4. 3-Dehydroshikimate => Shikimate. Shikimate + NADP+ <=> 3-Dehydroshikimate + NADPH + H+ (R02413, EC 1.1.1.25). Catalysed by shikimate dehydrogenase: aroE (LVJ77_11140).
5. Shikimate => Shikimate 3-phosphate. ATP + Shikimate <=> ADP + Shikimate 3-phosphate (R02412, EC 2.7.1.71). Catalysed by shikimate kinase: LVJ77_11440.
6. Shikimate 3-phosphate => 5-O-(1-Carboxyvinyl)-3-phosphoshikimate. Reaction R03460. No gene is listed for this step.
7. 5-O-(1-Carboxyvinyl)-3-phosphoshikimate => Chorismate. 5-O-(1-Carboxyvinyl)-3-phosphoshikimate <=> Chorismate + Orthophosphate (R01714, EC 4.2.3.5). Catalysed by chorismate synthase: aroC (LVJ77_09440).

Arginine biosynthesis, glutamate => acetylcitrulline => arginine (module M00845, partly present)
1. L-Glutamate => N-Acetyl-L-glutamate. Reaction R00259. No gene is listed for this step.
2. N-Acetyl-L-glutamate => N-Acetyl-L-glutamate 5-phosphate. Reaction R02649 (LVJ77_00545), as in step 2 of module M00028.
3. N-Acetyl-L-glutamate 5-phosphate => N-Acetyl-L-glutamate 5-semialdehyde. Reaction R03443 (argC), as in step 3 of module M00028.
4. N-Acetyl-L-glutamate 5-semialdehyde => N-Acetylornithine. Reaction R02283 (LVJ77_05290), as in step 4 of module M00028.
5. N-Acetylornithine + Carbamoyl phosphate => N-Acetyl-L-citrulline. Reaction R07245. No gene is listed for this step.
6. N-Acetyl-L-citrulline => L-Citrulline. Reaction R09107. No gene is listed for this step.
7. L-Citrulline + L-Aspartate => N-(L-Arginino)succinate. ATP + L-Citrulline + L-Aspartate <=> AMP + Diphosphate + N-(L-Arginino)succinate (R01954, EC 6.3.4.5). Catalysed by argininosuccinate synthase: argG (LVJ77_01125).
8. N-(L-Arginino)succinate => L-Arginine + Fumarate. N-(L-Arginino)succinate <=> Fumarate + L-Arginine (R01086, EC 4.3.2.1). Catalysed by argininosuccinate lyase: argH (LVJ77_04230).

Glycolysis, core module involving three-carbon compounds (module M00002, partly present)
1. Glycerone phosphate <=> D-Glyceraldehyde 3-phosphate. Reaction R01015. No gene is listed for this step.
2. D-Glyceraldehyde 3-phosphate <=> 3-Phospho-D-glyceroyl phosphate. D-Glyceraldehyde 3-phosphate + Orthophosphate + NAD+ <=> 3-Phospho-D-glyceroyl phosphate + NADH + H+ (R01061, EC 1.2.1.12). Catalysed by glyceraldehyde 3-phosphate dehydrogenase (phosphorylating): gap (LVJ77_07975).
3. 3-Phospho-D-glyceroyl phosphate <=> 3-Phospho-D-glycerate. Reaction R01512. No gene is listed for this step.
4. 3-Phospho-D-glycerate <=> 2-Phospho-D-glycerate. 2-Phospho-D-glycerate <=> 3-Phospho-D-glycerate (R01518, EC 5.4.2.11). Catalysed by 2,3-bisphosphoglycerate-dependent phosphoglycerate mutase: LVJ77_08290.
5. 2-Phospho-D-glycerate <=> Phosphoenolpyruvate. 2-Phospho-D-glycerate <=> Phosphoenolpyruvate + H2O (R00658, EC 4.2.1.11). Catalysed by enolase 1/2/3: eno (LVJ77_03390).
6. Phosphoenolpyruvate => Pyruvate. ATP + Pyruvate <=> ADP + Phosphoenolpyruvate (R00200, EC 2.7.1.40). Catalysed by pyruvate kinase: pyk (LVJ77_04290).

Tyrosine biosynthesis, chorismate => HPP => tyrosine (module M00025, partly present)
1. Chorismate <=> Prephenate (R01715, EC 5.4.99.5). Catalysed by chorismate mutase / prephenate dehydratase: pheA (LVJ77_00915).
2. Prephenate => 3-(4-Hydroxyphenyl)pyruvate. Prephenate + NAD+ <=> 3-(4-Hydroxyphenyl)pyruvate + CO2 + NADH + H+ (R01728, EC 1.3.1.12). Catalysed by prephenate dehydrogenase: LVJ77_04435.
3. 3-(4-Hydroxyphenyl)pyruvate => L-Tyrosine. L-Tyrosine + 2-Oxoglutarate <=> 3-(4-Hydroxyphenyl)pyruvate + L-Glutamate (R00734, EC 2.6.1.9). Catalysed by histidinol-phosphate aminotransferase: hisC.

Threonine biosynthesis, aspartate => homoserine => threonine (module M00018, partly present)
1. L-Aspartate => 4-Phospho-L-aspartate. Reaction R00480. No gene is listed for this step.
2. 4-Phospho-L-aspartate => L-Aspartate 4-semialdehyde. Reaction R02291 (asd), as in step 2 of module M00016.
3. L-Aspartate 4-semialdehyde => L-Homoserine. Reaction R01773 or R01775. No gene is listed for this step.
4. L-Homoserine => O-Phospho-L-homoserine. ATP + L-Homoserine <=> ADP + O-Phospho-L-homoserine (R01771, EC 2.7.1.39). Catalysed by homoserine kinase type II: thrB (LVJ77_01815).
5. O-Phospho-L-homoserine => L-Threonine. O-Phospho-L-homoserine + H2O <=> L-Threonine + Orthophosphate (R01466, EC 4.2.3.1). Catalysed by threonine synthase: thrC (LVJ77_00645).

Isoleucine biosynthesis, pyruvate => 2-oxobutanoate (module M00535, partly present)
1. Pyruvate => (R)-2-Methylmalate. Reaction R07399. No gene is listed for this step.
2. (R)-2-Methylmalate => 2-Methylmaleate. (R)-2-Methylmalate <=> 2-Methylmaleate + H2O (R03896, EC 4.2.1.35). Catalysed by 3-isopropylmalate/(R)-2-methylmalate dehydratase large subunit: leuC (LVJ77_10735); 3-isopropylmalate/(R)-2-methylmalate dehydratase small subunit: leuD (LVJ77_10760).
3. 2-Methylmaleate => D-erythro-3-Methylmalate. 2-Methylmaleate + H2O <=> D-erythro-3-Methylmalate (R03898, EC 4.2.1.35). Catalysed by 3-isopropylmalate/(R)-2-methylmalate dehydratase large subunit: leuC; 3-isopropylmalate/(R)-2-methylmalate dehydratase small subunit: leuD.
4. D-erythro-3-Methylmalate => 2-Oxobutanoate. 2-Oxobutanoate + CO2 + NADH + H+ <=> D-erythro-3-Methylmalate + NAD+ (R00994, EC 1.1.1.85). Catalysed by 3-isopropylmalate dehydrogenase: leuB (LVJ77_05800).

Cysteine biosynthesis, methionine => cysteine (module M00609, partly present)
1. L-Methionine => S-Adenosyl-L-methionine. Orthophosphate + Diphosphate + S-Adenosyl-L-methionine <=> ATP + L-Methionine + H2O (R00177, EC 2.5.1.6). Catalysed by S-adenosylmethionine synthetase: metK (LVJ77_01970).
2. S-Adenosyl-L-methionine => S-Adenosyl-L-homocysteine. Reaction R10404. No gene is listed for this step.
3. S-Adenosyl-L-homocysteine => S-Ribosyl-L-homocysteine. S-Adenosyl-L-homocysteine + H2O <=> S-Ribosyl-L-homocysteine + Adenine (R00194, EC 3.2.2.9). Catalysed by adenosylhomocysteine nucleosidase: LVJ77_00680.
4. S-Ribosyl-L-homocysteine => L-Homocysteine. S-Ribosyl-L-homocysteine <=> (S)-4,5-Dihydroxypentane-2,3-dione + L-Homocysteine (R01291, EC 4.4.1.21). Catalysed by S-ribosylhomocysteine lyase: LVJ77_00685.
5. L-Homocysteine => L-Cystathionine. Reaction R10305. No gene is listed for this step.
6. L-Cystathionine => L-Cysteine. Reaction R01001. No gene is listed for this step.

Serine biosynthesis, glycerate-3P => serine (module M00020, partly present)
1. 3-Phospho-D-glycerate <=> 3-Phosphonooxypyruvate. Reaction R01513. No gene is listed for this step.
2. 3-Phosphonooxypyruvate <=> O-Phospho-L-serine. O-Phospho-L-serine + 2-Oxoglutarate <=> 3-Phosphonooxypyruvate + L-Glutamate (R04173, EC 2.6.1.52). Catalysed by phosphoserine aminotransferase: serC (LVJ77_10000).
3. O-Phospho-L-serine => L-Serine. O-Phospho-L-serine + H2O <=> L-Serine + Orthophosphate (R00582, EC 3.1.3.3). Catalysed by phosphoserine phosphatase: serB (LVJ77_11575).

Further reactions
- L-Homoserine => O-Succinyl-L-homoserine. Succinyl-CoA + L-Homoserine <=> CoA + O-Succinyl-L-homoserine (R01777, EC 2.3.1.46). Catalysed by homoserine O-acetyltransferase/O-succinyltransferase: LVJ77_00470.
- L-Homocysteine => L-Methionine. 5-Methyltetrahydropteroyltri-L-glutamate + L-Homocysteine <=> Tetrahydropteroyltri-L-glutamate + L-Methionine (R04405, EC 2.1.1.14). Catalysed by 5-methyltetrahydropteroyltriglutamate--homocysteine methyltransferase: metE (LVJ77_12505).
- L-Threonine => 2-Oxobutanoate. L-Threonine <=> 2-Oxobutanoate + Ammonia (R00996, EC 4.3.1.19). Catalysed by threonine dehydratase: ilvA (LVJ77_01220).
- D-Fructose 1,6-bisphosphate <=> D-Glyceraldehyde 3-phosphate. D-Fructose 1,6-bisphosphate <=> Glycerone phosphate + D-Glyceraldehyde 3-phosphate (R01068, EC 4.1.2.13). Catalysed by fructose-bisphosphate aldolase, class II: fba (LVJ77_04740).
- (S)-1-Pyrroline-5-carboxylate => L-Proline. L-Proline + NADP+ <=> (S)-1-Pyrroline-5-carboxylate + NADPH + H+ (R01251, EC 1.5.1.2). Catalysed by pyrroline-5-carboxylate reductase: proC (LVJ77_08380).
- Prephenate => Phenylpyruvate. Prephenate <=> Phenylpyruvate + H2O + CO2 (R01373, EC 4.2.1.51). Catalysed by chorismate mutase / prephenate dehydratase: pheA.
- Phenylpyruvate => L-Phenylalanine. L-Phenylalanine + 2-Oxoglutarate <=> Phenylpyruvate + L-Glutamate (R00694, EC 2.6.1.9). Catalysed by histidinol-phosphate aminotransferase: hisC.
- L-Arogenate => L-Phenylalanine. L-Arogenate <=> L-Phenylalanine + H2O + CO2 (R00691, EC 4.2.1.51). Catalysed by chorismate mutase / prephenate dehydratase: pheA.
- D-Ribose 5-phosphate => 5-Phospho-alpha-D-ribose 1-diphosphate. ATP + D-Ribose 5-phosphate <=> AMP + 5-Phospho-alpha-D-ribose 1-diphosphate (R01049, EC 2.7.6.1). Catalysed by ribose-phosphate pyrophosphokinase: LVJ77_10675.
- alpha-Isopropylmalate => (2R,3S)-3-Isopropylmalate. (2R,3S)-3-Isopropylmalate <=> alpha-Isopropylmalate (R10170, EC 4.2.1.33). Catalysed by 3-isopropylmalate/(R)-2-methylmalate dehydratase large subunit: leuC; 3-isopropylmalate/(R)-2-methylmalate dehydratase small subunit: leuD.
- (2R,3S)-3-Isopropylmalate => 4-Methyl-2-oxopentanoate. (2R,3S)-3-Isopropylmalate + NAD+ <=> 4-Methyl-2-oxopentanoate + CO2 + NADH + H+ (R10052, EC 1.1.1.85). Catalysed by 3-isopropylmalate dehydrogenase: leuB.
- L-Glutamate => L-Glutamine. ATP + L-Glutamate + Ammonia <=> ADP + Orthophosphate + L-Glutamine (R00253, EC 6.3.1.2). Catalysed by glutamine synthetase: glnA (LVJ77_05715).
- Glycine <=> L-Serine. 5,10-Methylenetetrahydrofolate + Glycine + H2O <=> Tetrahydrofolate + L-Serine (R00945, EC 2.1.2.1). Catalysed by glycine hydroxymethyltransferase: glyA (LVJ77_08250).
- L-Serine => Pyruvate. L-Serine <=> Pyruvate + Ammonia (R00220, EC 4.3.1.19). Catalysed by threonine dehydratase: ilvA.
- (S)-1-Pyrroline-5-carboxylate => L-Proline. L-Proline + NAD+ <=> (S)-1-Pyrroline-5-carboxylate + NADH + H+ (R01248, EC 1.5.1.2). Catalysed by pyrroline-5-carboxylate reductase: proC.
- O-Phospho-L-serine => L-Cysteine. O-Phospho-L-serine + Hydrogen sulfide <=> L-Cysteine + Orthophosphate (R07274, EC 2.5.1.47). Catalysed by cysteine synthase: cysK.
- L-Histidinol => L-Histidine. L-Histidinol + 2 NAD+ + H2O <=> L-Histidine + 2 NADH + 2 H+ (R01158, EC 1.1.1.23). Catalysed by histidinol dehydrogenase: hisD.

Modules complete in this genome
- Valine/isoleucine biosynthesis, pyruvate => valine / 2-oxobutanoate => isoleucine (M00019)
- Cysteine biosynthesis, serine => cysteine (M00021)
- Tryptophan biosynthesis, chorismate => tryptophan (M00023)
- Ornithine biosynthesis, glutamate => ornithine (M00028)
- Citrate cycle, first carbon oxidation, oxaloacetate => 2-oxoglutarate (M00010)
- PRPP biosynthesis, ribose-5P => PRPP (M00005)
- Pentose phosphate pathway, non-oxidative phase, fructose-6P => ribose-5P (M00007)
- Isoleucine biosynthesis, threonine => 2-oxobutanoate => isoleucine (M00570)
- Leucine biosynthesis, 2-oxoisovalerate => 2-oxoisocaproate (M00432)
